1624.699 (emmamglass/ProbioticsAndWomensHealth): Glycolysis / Gluconeogenesis
Organism: Ligilactobacillus salivarius
25 reactions and 35 genes.
The model file names no subsystems; reactions are grouped by the subsystem or pathway that their identifiers have in BiGG, VMH, KEGG or MetaCyc, so a group may be only a fragment of its pathway.
Gene identifiers with a prefix, such as efl:EF62_0496, appear to be sequence matches in KEGG and can belong to other species.

reaction | equation | compartment | EC | gene rule | PMID
rxn38034_c: ALCOHOL-DEHYDROG-RXN | Ethanol + NAD ⇌ Acetaldehyde + NADH + H+ | cytosol | 1.1.1.1, 1.1.1.71 | efl:EF62_0496 or lsl:LSL_1901 or lzh:D1B17_04335 | -
rxn35234_c: 2-Phospho-D-glycerate 2,3-phosphomutase | 3-Phosphoglycerate ⇌ 2-Phospho-D-glycerate | cytosol | 5.4.2.1, 5.4.2.11, 5.4.2.12 | tkr:C7K43_08005 or lsl:LSL_1255 or lsi:HN6_01245 | -
rxn37953_c: 14-3-2-protein | 2-Phospho-D-glycerate ⇌ Phosphoenolpyruvate + H2O | cytosol | 4.2.1.11 | lsl:LSL_1163 | -
rxn35242_c: ATP:pyruvate 2-O-phosphotransferase | ADP + Phosphoenolpyruvate + H+ ⇌ ATP + Pyruvate | cytosol | 2.7.1.40 | lsl:LSL_0867 | -
rxn34240_c: (S)-Lactate:NAD+ oxidoreductase | L-Lactate + NAD ⇌ NADH + Pyruvate + H+ | cytosol | 1.1.1.27 | lsl:LSL_0650 or lsl:LSL_1362 or lsl:LSL_1600 | -
rxn31361_c: pyruvate dehydrogenase E1 component alpha subunit | Pyruvate + TPP + H+ → CO2 + 2-Hydroxyethyl-ThPP | cytosol | 1.2.4.1, 2.2.1.6, 4.1.1.1 | lsl:LSL_0186 or lsl:LSL_0154 or lsl:LSL_0153 | -
rxn34254_c: 2-(alpha-Hydroxyethyl)thiamine diphosphate:lipoamide | Lipoamide + 2-Hydroxyethyl-ThPP ⇌ TPP + S-Acetyldihydrolipoamide | cytosol | 1.2.4.1 | lsl:LSL_0154 or lsl:LSL_0153 | -
rxn38077_c: DIHYDLIPACETRANS-RXN | Acetyl-CoA + Dihydrolipoamide ⇌ CoA + S-Acetyldihydrolipoamide | cytosol | 2.3.1.12 | lsi:HN6_00132 | -
rxn35519_c: ATP:oxaloacetate carboxy-lyase (transphosphorylating) | ATP + Oxaloacetate ⇌ ADP + CO2 + Phosphoenolpyruvate | cytosol | 4.1.1.49 | lsl:LSL_0395 | -
rxn38359_c: ATP:alpha-D-glucose 6-phosphotransferase | ATP + ALPHA-D-GLUCOSE ⇌ 6-O-phosphonato-alpha-D-glucopyranose + ADP + H+ | cytosol | 2.7.1.1, 2.7.1.2 | lsl:LSL_0552 or sale:EPH95_14870 or pfg:AB870_16915 or pnr:AT302_01195 | -
rxn38399_c: RXN-6182 | 6-O-phosphonato-alpha-D-glucopyranose ⇌ 6-O-phosphonato-beta-D-fructofuranose | cytosol | 5.3.1.9 | lsl:LSL_0464 or eio:H9L01_02140 | -
rxn30665_c: D-fructose 1,6-diphosphatase | H2O + 1,6-di-O-phosphonato-beta-D-fructofuranose ⇌ Phosphate + 6-O-phosphonato-beta-D-fructofuranose | cytosol | 3.1.3.11 | lsi:HN6_01646 | -
rxn38004_c: 6-phosphofructokinase | ATP + 6-O-phosphonato-beta-D-fructofuranose ⇌ ADP + H+ + 1,6-di-O-phosphonato-beta-D-fructofuranose | cytosol | 2.7.1.11 | lsl:LSL_0866 | -
rxn38097_c: 1,6-Diphosphofructose aldolase | 1,6-di-O-phosphonato-beta-D-fructofuranose ⇌ Glycerone-phosphate + Glyceraldehyde3-phosphate | cytosol | 4.1.2.13 | lsl:LSL_0406 | -
rxn33035_c: Triosephosphate Isomerase | Glyceraldehyde3-phosphate ⇌ Glycerone-phosphate | cytosol | 5.3.1.1 | lsl:LSL_1164 | -
rxn38113_c: 3-phosphoglyceraldehyde dehydrogenase | NAD + Phosphate + Glyceraldehyde3-phosphate ⇌ NADH + H+ + 1,3-Bisphospho-D-glycerate | cytosol | 1.2.1.12, 1.2.1.59 | lsl:LSL_1166 | -
rxn38257_c: 3-PGK | ATP + 3-Phosphoglycerate ⇌ 1,3-Bisphospho-D-glycerate + ADP | cytosol | 2.7.2.3 | lsl:LSL_1165 | -
rxn31329_c: Enzyme N6-(Dihydrolipoyl)Lysine:Nad+ Oxidoreductase; Dihydrolipoyl Dehydrogenase | Dihydrolipoamide-E + NAD ⇌ Enzyme N6-(lipoyl)lysine + NADH + H+ | cytosol | 1.8.1.4 | lsl:LSL_0156 | -
rxn34185_c: Aldose 1-epimerase | D-Glucose ⇌ beta-D-Glucose | cytosol | 5.1.3.3 | lsi:HN6_01064 or synp:Syn7502_02178 or lsj:LSJ_1549c | -
rxn33404_c: Glucokinase | ATP + beta-D-Glucose ⇌ ADP + H+ + beta-D-Glucose 6-phosphate | cytosol | 2.7.1.1, 2.7.1.2 | lsl:LSL_0552 or sale:EPH95_14870 or pfg:AB870_16915 or pnr:AT302_01195 | -
rxn34220_c: Glucose-6-Phosphate Isomerase | D-glucose-6-phosphate ⇌ beta-D-Glucose 6-phosphate | cytosol | 5.1.3.15, 5.3.1.9 | lsl:LSL_0464 or eio:H9L01_02140 | -
rxn33486_c: Glucose-6-Phosphate Isomerase | beta-D-Glucose 6-phosphate ⇌ D-fructose-6-phosphate | cytosol | 5.3.1.9 | lsl:LSL_0464 or eio:H9L01_02140 | -
rxn03482_c: Salicin 6-phosphate glucohydrolase | Salicin-6P + H2O ⇌ Saligenin + beta-D-Glucose 6-phosphate | cytosol | 3.2.1.86 | lsj:LSJ_2002c | -
rxn03481_c: Arbutin 6-phosphate glucohydrolase | Arbutin-6P + H2O ⇌ Quinol + beta-D-Glucose 6-phosphate | cytosol | 3.2.1.86 | lsj:LSJ_2002c | -
rxn33867_c: Phosphoglucomutase | Glucose-1-phosphate ⇌ D-glucose-6-phosphate | cytosol | 5.4.2.2, 5.4.2.5 | salx:SALLE_v1c03860 or lsl:LSL_1176 | -

Genes: efl:EF62_0496, lsl:LSL_1901, lzh:D1B17_04335, tkr:C7K43_08005, lsl:LSL_1255, lsi:HN6_01245, lsl:LSL_0650, lsl:LSL_1362, lsl:LSL_1600, lsl:LSL_0552, sale:EPH95_14870, pfg:AB870_16915, pnr:AT302_01195, lsl:LSL_0156, lsl:LSL_1164, lsi:HN6_01064, synp:Syn7502_02178, lsj:LSJ_1549c, salx:SALLE_v1c03860, lsl:LSL_1176, lsl:LSL_1163, lsl:LSL_0186, lsl:LSL_0154, lsl:LSL_0153, lsl:LSL_0464, eio:H9L01_02140, lsl:LSL_0867, lsl:LSL_0406, lsl:LSL_1165, lsi:HN6_01646, lsl:LSL_0395, lsl:LSL_0866, lsj:LSJ_2002c, lsi:HN6_00132, lsl:LSL_1166